Cardiolipin Biosynthesis CL(20:3(11Z,14Z,17Z)/18:0/20:4(5Z,8Z,11Z,14Z)/18:1(9Z)) (SMP0318736)

Organism: Mus musculus
Category: Metabolite Pathway / Metabolic

Description
Cardiolipin (CL) is an important component of the inner mitochondrial membrane where it constitutes about 20% of the total lipid composition. It is essential for the optimal function of numerous enzymes that are involved in mitochondrial energy metabolism (Wikipedia). Cardiolipin biosynthesis occurs mainly in the mitochondria, but there also exists an alternative synthesis route for CDP-diacylglycerol that takes place in the endoplasmic reticulum. This second route may supplement this pathway. All membrane-localized enzymes are coloured dark green in the image. First, dihydroxyacetone phosphate (or glycerone phosphate) from glycolysis is used by the cytosolic enzyme glycerol-3-phosphate dehydrogenase [NAD(+)] to synthesize sn-glycerol 3-phosphate. Second, the mitochondrial outer membrane enzyme glycerol-3-phosphate acyltransferase esterifies an acyl-group to the sn-1 position of sn-glycerol 3-phosphate to form 1-acyl-sn-glycerol 3-phosphate (lysophosphatidic acid or LPA). Third, the enzyme 1-acyl-sn-glycerol-3-phosphate acyltransferase converts LPA into phosphatidic acid (PA or 1,2-diacyl-sn-glycerol 3-phosphate) by esterifying an acyl-group to the sn-2 position of the glycerol backbone. PA is then transferred to the inner mitochondrial membrane to continue cardiolipin synthesis. Fourth, magnesium-dependent phosphatidate cytidylyltransferase catalyzes the conversion of PA into CDP-diacylglycerol. Fifth, CDP-diacylglycerol--glycerol-3-phosphate 3-phosphatidyltransferase synthesizes phosphatidylglycerophosphate (PGP). Sixth, phosphatidylglycerophosphatase and protein-tyrosine phosphatase dephosphorylates PGP to form phosphatidylglycerol (PG). Last, cardiolipin synthase catalyzes the synthesis of cardiolipin by transferring a phosphatidyl group from a second CDP-diacylglycerol to PG. It requires a divalent metal cation cofactor.

Proteins
Glycerol-3-phosphate dehydrogenase [NAD(+)], cytoplasmic (Gpd1, P13707); Glycerol-3-phosphate dehydrogenase [NAD(+)], cytoplasmic (Gpd1, Q5DTS5); 1-Acyl-sn-glycerol-3-phosphate acyltransferase epsilon (Agpat5, Q9D1E8); 1-acyl-sn-glycerol-3-phosphate acyltransferase epsilon (Agpat5, Q8CGN6); Phosphatidate cytidylyltransferase 2 (Cds2, Q99L43); Phosphatidate cytidylyltransferase 2 (Cds2, Q6NSU1); CDP-diacylglycerol--glycerol-3-phosphate 3-phosphatidyltransferase, mitochondrial (Pgs1, Q8BHF7); CDP-diacylglycerol--glycerol-3-phosphate 3-phosphatidyltransferase, mitochondrial (Pgs1, Q8R4R7); Phosphatidylglycerophosphatase and protein-tyrosine phosphatase 1 (Ptpmt1, Q66GT5); Phosphatidylglycerophosphatase and protein-tyrosine phosphatase 1 (Ptpmt1, Q9D622); Glycerol-3-phosphate acyltransferase; Cardiolipin synthase

Genes in the diagram
Gpam, Crls1

Metabolites
CDP-DG(20:4(5Z,8Z,11Z,14Z)/18:1(9Z)); Coenzyme A; Cytidine monophosphate; Cytidine triphosphate; Dihydroxyacetone phosphate; Eicosatrienoyl-CoA; Glycerol 3-phosphate; Hydrogen Ion; NAD; NADH; PG(16:0/16:0); Phosphate; Pyrophosphate; Stearoyl-CoA; Water

Reactions among these elements
1. Dihydroxyacetone phosphate + NADH => Glycerol 3-phosphate + NAD; catalysed by Glycerol-3-phosphate dehydrogenase [NAD(+)], cytoplasmic (Gpd1)

References
PMID 3027100, PMID 3755721, PMID 3015943, PMID 1721057, PMID 16682971, PMID 16141072